One subsystem of 573.0 (lanl/friendlyNets), a genome-scale metabolic model of Klebsiella pneumoniae: 4 reactions and 8 genes.
The model file names no subsystems; reactions are grouped by the subsystem or pathway that their identifiers have in BiGG, VMH, KEGG or MetaCyc, so a group may be only a fragment of its pathway.

reaction | equation | compartment | EC | gene rule | PMID
thiosulfate:cyanide sulfurtranserase | HCN + H2S2O3 <=> Thiocyanate + H+ + Sulfite | cytosol | 2.8.1.1 | WP_002920552.1 or WP_004199787.1 | -
hydrogen-sulfide:NADP+ oxidoreductase | 3 H2O + 3 NADP + H2S <=> 3 NADPH + 3 H+ + Sulfite | cytosol | 1.8.1.2, 1.8.2.2 | WP_004151065.1 and WP_002915181.1 | -
adenosine 3',5'-bisphosphate,sulfite:oxidized-thioredoxin oxidoreductase (3'-phosphoadenosine-5'-phosphosulfate -forming) | 3-phosphoadenylylsulfate + trdrd => Adenosine 3-5-bisphosphate + H+ + Sulfite + trdox | cytosol | 1.8.4.8 | WP_002915177.1 or WP_002883224.1 | -
FMNH2-dependent monooxygenase (methanesulfonate) | methanesulfonate + O2 + FMNH2 => H2O + FMN + Formaldehyde + H+ + Sulfite | cytosol | 1.14.14.34 | WP_002898293.1 or WP_002915347.1 | -

Genes: WP_002920552.1, WP_004199787.1, WP_002915177.1, WP_002883224.1, WP_002898293.1, WP_002915347.1, WP_004151065.1, WP_002915181.1

Subsystem: Sulfur metabolism